One subsystem of myb71 (jotech/gapseq), a genome-scale metabolic model of an organism or community that the file does not name: 8 reactions and 2 genes.

1. Hypoxanthine:oxygen oxidoreductase, EC 1.17.3.2
   H2O + O2 + HYXN → H2O2 + XAN  (cytosol)
   Genes: MYb71_1_386 or MYb71_1_387

2. Xanthine:oxygen oxidoreductase, EC 1.17.3.2
   H2O + O2 + XAN → H2O2 + Urate  (cytosol)
   Genes: MYb71_1_386 or MYb71_1_387

3. 1-methylxanthine:oxygen oxidoreductase, EC 1.17.3.2
   H2O + O2 + 1-Methylxanthine → H2O2 + 1-Methyluric acid  (cytosol)
   Genes: MYb71_1_386 or MYb71_1_387

4. 1,7-dimethylxanthine:oxygen oxidoreductase, EC 1.17.3.2
   H2O + O2 + Paraxanthine → H2O2 + 1,7-Dimethyluric acid  (cytosol)
   Genes: MYb71_1_386 or MYb71_1_387

5. 3,7-dimethylxanthine:oxygen oxidoreductase, EC 1.17.3.2
   H2O + O2 + Theobromine → H2O2 + 3,7-Dimethyluric acid  (cytosol)
   Genes: MYb71_1_386 or MYb71_1_387

6. 7-methylxanthine:oxygen oxidoreductase, EC 1.17.3.2
   H2O + O2 + 7-Methylxanthine → H2O2 + 7-Methyluric acid  (cytosol)
   Genes: MYb71_1_386 or MYb71_1_387

7. 6-mercaptopurin:oxygen oxidoreductase, EC 1.17.3.2
   2 H2O + 2 O2 + Mercaptopurine → 2 H2O2 + 6-Thiourate  (cytosol)
   Genes: MYb71_1_386 or MYb71_1_387

8. 4-imidazolone-5-propanoate:oxygen oxidoreductase, EC 1.17.3.2
   H2O + H+ + O2 + 4-Imidazolone-5-propanoate → H2O2 + Hydantoin-propionate  (cytosol)
   Genes: MYb71_1_386 or MYb71_1_387

Genes: MYb71_1_386, MYb71_1_387

Subsystem: theophylline degradation